Organism: Bos taurus
Category: Metabolic

Summary
A triglyceride (TG, triacylglycerol, TAG, or triacylglyceride) is an ester derived from glycerol and three fatty acids. Triglycerides are the main constituents of body fat in humans and other animals, as well as vegetable fat. They are also present in the blood to enable the bidirectional transference of adipose fat and blood glucose from the liver, and are a major component of human skin oils (Wikipedia). De novo biosynthesis of triglycerides is also known as the phosphatidic acid pathway, and it is mainly associated with the liver and adipose tissue. All membrane-localized enzymes are coloured dark green in the image. First, dihydroxyacetone phosphate (or glycerone phosphate) from glycolysis is used by the cytosolic enzyme glycerol-3-phosphate dehydrogenase [NAD(+)] to synthesize sn-glycerol 3-phosphate. Second, the mitochondrial outer membrane enzyme glycerol-3-phosphate acyltransferase esterifies an acyl-group to the sn-1 position of sn-glycerol 3-phosphate to form 1-acyl-sn-glycerol 3-phosphate (lysophosphatidic acid or LPA). The next three steps are localized to the endoplasmic reticulum membrane. The enzyme 1-acyl-sn-glycerol-3-phosphate acyltransferase converts LPA into phosphatidic acid (1,2-diacyl-sn-glycerol 3-phosphate) by esterifying an acyl-group to the sn-2 position of the glycerol backbone. Next, magnesium-dependent phosphatidate phosphatase catalyzes the conversion of phosphatidic acid into diacylglycerol. Last, the enzyme diacylglycerol O-acyltransferase synthesizes triacylglycerol from diacylglycerol and a fatty acyl-CoA.

Reactions
1. NADH + Dihydroxyacetone phosphate + Hydrogen Ion => NAD + Glycerol 3-phosphate; catalyst: Glycerol-3-phosphate dehydrogenase [NAD(+)], cytoplasmic (GPD1)
2. Tetradecanoyl-CoA + Glycerol 3-phosphate => Coenzyme A + LPA(14:0/0:0); catalyst: Dihydroxyacetone phosphate acyltransferase (GNPAT)
3. Transport: LPA(14:0/0:0) [Mitochondrial Outer Membrane] => LPA(14:0/0:0) [Endoplasmic Reticulum Membrane]
4. Dihomo-gamma-Linolenoyl-CoA + LPA(14:0/0:0) => Coenzyme A + PA(14:0/20:3(8Z,11Z,14Z)); catalyst: 1-acyl-sn-glycerol-3-phosphate acyltransferase alpha (AGPAT1)
5. Water + PA(14:0/20:3(8Z,11Z,14Z)) => DG(14:0/20:3(8Z,11Z,14Z)/0:0) + Phosphate; catalyst: Lipin 1 (LPIN1)
6. DG(14:0/20:3(8Z,11Z,14Z)/0:0) + Arachidonyl-CoA => Coenzyme A + TG(14:0/20:3(8Z,11Z,14Z)/20:4(5Z,8Z,11Z,14Z)); catalyst: Diacylglycerol O-acyltransferase 1 (DGAT1)

Linked pathways
Glycolysis via Dihydroxyacetone phosphate

Proteins
Glycerol-3-phosphate dehydrogenase [NAD(+)], cytoplasmic (GPD1, Q5EA88); Dihydroxyacetone phosphate acyltransferase (GNPAT, A4IF87); Lipin 1 (LPIN1, E1BPE8); Diacylglycerol O-acyltransferase 1 (DGAT1, Q8MK44); 1-acyl-sn-glycerol-3-phosphate acyltransferase alpha (AGPAT1, Q95JH2)

Metabolites
Arachidonyl-CoA; Coenzyme A; DG(14:0/20:3(8Z,11Z,14Z)/0:0); Dihomo-gamma-Linolenoyl-CoA; Dihydroxyacetone phosphate; Glycerol 3-phosphate; Hydrogen Ion; LPA(14:0/0:0); NAD; NADH; PA(14:0/20:3(8Z,11Z,14Z)); Phosphate; TG(14:0/20:3(8Z,11Z,14Z)/20:4(5Z,8Z,11Z,14Z)); Tetradecanoyl-CoA; Water

Pathway: De Novo Triacylglycerol Biosynthesis TG(14:0/20:3(8Z,11Z,14Z)/20:4(5Z,8Z,11Z,14Z)) (SMP0072997, PW074013)